Pentose phosphate pathway in Corynebacterium atypicum
Subsystem of 191610.3 (emmamglass/ProbioticsAndWomensHealth), a genome-scale metabolic model of Corynebacterium atypicum. It holds 15 reactions and 20 genes.
The model file names no subsystems; reactions are grouped by the subsystem or pathway that their identifiers have in BiGG, VMH, KEGG or MetaCyc, so a group may be only a fragment of its pathway.
The model names genes by KEGG entries, such as salx:SALLE_v1c03860. These are probably homologs, not this organism's own genes.

1. Phosphoglucomutase (rxn34262_c), EC 5.4.2.2, 5.4.2.7
   Ribose 1-phosphate ⇌ alpha-D-Ribose 5-phosphate  (cytosol)
   Genes: salx:SALLE_v1c03860 or cax:CATYP_08600

2. Transketolase (rxn34273_c), EC 2.2.1.1
   D-Xylulose5-phosphate + alpha-D-Ribose 5-phosphate ⇌ Glyceraldehyde3-phosphate + Sedoheptulose7-phosphate  (cytosol)
   Genes: cax:CATYP_05015

3. Transaldolase (rxn33318_c), EC 2.2.1.2
   Glyceraldehyde3-phosphate + Sedoheptulose7-phosphate ⇌ D-Erythrose4-phosphate + D-fructose-6-phosphate  (cytosol)
   Genes: cax:CATYP_05010

4. D-Fructose 6-phosphate:D-glyceraldehyde-3-phosphate glycolaldehyde transferase (rxn27536_c), EC 2.2.1.1
   D-Xylulose5-phosphate + D-Erythrose4-phosphate ⇌ Glyceraldehyde3-phosphate + 6-O-phosphonato-beta-D-fructofuranose  (cytosol)
   Genes: cax:CATYP_05015

5. 2-Deoxy-D-Ribose-5-Phosphate Acetaldehyde-Lyase (D-Glyceraldehyde-3-Phosphate-Forming) (rxn00784_c), EC 4.1.2.4
   deoxyribose-5-phosphate ⇌ Acetaldehyde + Glyceraldehyde3-phosphate  (cytosol)
   Genes: cax:CATYP_03950 or cfn:CFAL_10715

6. Gluconokinase (rxn34226_c), EC 2.7.1.12
   GLCN + ATP ⇌ ADP + H+ + 6-Phospho-D-gluconate  (cytosol)
   Genes: cax:CATYP_10310 or cax:CATYP_08410

7. Phosphogluconate Dehydrogenase (Decarboxylating) (rxn38009_c), EC 1.1.1.351, 1.1.1.44
   NADP + 6-Phospho-D-gluconate ⇌ NADPH + CO2 + D-Ribulose5-phosphate  (cytosol)
   Genes: cax:CATYP_05445 or lpd:AYR62_02140 or snu:SPNA45_01674 or mkr:MKOR_00050

8. 5-phosphoribose isomerase (rxn38284_c), EC 5.3.1.6
   ribose-5-phosphate ⇌ D-Ribulose5-phosphate  (cytosol)
   Genes: cax:CATYP_08230

9. Erythrose-4-Phosphate Epimerase (rxn28146_c), EC 5.1.3.1
   D-Ribulose5-phosphate ⇌ D-Xylulose5-phosphate  (cytosol)
   Genes: cax:CATYP_04920

10. 6-Phosphogluconolactonase (rxn19018_c), EC 3.1.1.31
   6-phospho-D-glucono-1-5-lactone + H2O ⇌ H+ + 6-Phospho-D-gluconate  (cytosol)
   Genes: csp:WM42_0148

11. Ribokinase (rxn33469_c), EC 2.7.1.15
   D-Ribose + ATP ⇌ ADP + H+ + ribose-5-phosphate  (cytosol)
   Genes: pvl:AOB99_08105 or cax:CATYP_02985

12. 5-phosphoribose pyrophosphorylase (rxn38273_c), EC 2.7.6.1
   ATP + ribose-5-phosphate ⇌ AMP + H+ + PRPP  (cytosol)
   Genes: cax:CATYP_03545

13. Deoxyribokinase (rxn01987_c), EC 2.7.1.15
   ADP + H+ + deoxyribose-5-phosphate ⇌ Thyminose + ATP  (cytosol)
   Genes: pvl:AOB99_08105 or cax:CATYP_02985

14. 6-phosphoglucose dehydrogenase (rxn38115_c), EC 1.1.1.49
   NADP + beta-D-Glucose 6-phosphate ⇌ NADPH + H+ + 6-phospho-D-glucono-1-5-lactone  (cytosol)
   Genes: cax:CATYP_05005

15. ATP:(R)-glycerate 2-phosphotransferase (rxn27876_c), EC 2.7.1.-, 2.7.1.165, 2.7.1.31
   ATP + Glycerate ⇌ ADP + H+ + 2-Phospho-D-glycerate  (cytosol)
   Genes: cax:CATYP_03825

Genes: cax:CATYP_05445, lpd:AYR62_02140, snu:SPNA45_01674, mkr:MKOR_00050, salx:SALLE_v1c03860, cax:CATYP_08600, cax:CATYP_05010, csp:WM42_0148, cax:CATYP_08230, cax:CATYP_05015, cax:CATYP_10310, cax:CATYP_08410, cax:CATYP_03950, cfn:CFAL_10715, pvl:AOB99_08105, cax:CATYP_02985, cax:CATYP_05005, cax:CATYP_03545, cax:CATYP_04920, cax:CATYP_03825